One subsystem of Path2Models BMID000000140926, a genome-scale metabolic model of Geobacter metallireducens (strain GS-15 / ATCC 53774 / DSM 7210): 2 reactions and 9 genes.
The model assigns no subsystems; reactions are grouped by the KEGG pathway of their KEGG reaction, so a group may be only a fragment of its pathway. Arrows are two-way because the pipeline did not curate directions.

reaction | equation | compartment | EC | gene rule | PMID
(S)-3-hydroxyacyl-CoA:NAD+ oxidoreductase | H(+) + NADH(2-) + 3-oxoadipyl-CoA(5-) ⇌ 3-hydroxyadipyl-CoA + NAD(+) | intracellular | 1.1.1.157, 1.1.1.35 | Gmet_1717 or Gmet_2072 or Gmet_2203 or Gmet_2269 or Gmet_2196 or MetaCyc_GHNY_1744_MONOMER or MetaCyc_GHNY_2241_MONOMER or MetaCyc_GHNY_2110_MONOMER or MetaCyc_GHNY_2307_MONOMER | -
(3S)-3-hydroxyacyl-CoA hydro-lyase | H2O + 2,3-didehydroadipoyl-CoA ⇌ 3-hydroxyadipyl-CoA | intracellular | 4.2.1.17 | Gmet_2196 | -

Subsystem: Caprolactam degradation